Glycolysis / Gluconeogenesis in Helicobacter pylori XZ274
Subsystem of Path2Models BMID000000142332, a genome-scale metabolic model of Helicobacter pylori XZ274. It holds 26 reactions and 18 genes.
The model assigns no subsystems; reactions are grouped by the KEGG pathway of their KEGG reaction, so a group may be only a fragment of its pathway. Arrows are two-way because the pipeline did not curate directions.

- D-fructofuranose 1,6-bisphosphate(4-) <=> D-glyceraldehyde 3-phosphate + glycerone phosphate in the intracellular. D-fructose-1,6-bisphosphate D-glyceraldehyde-3-phosphate-lyase (glycerone-phosphate-forming) (EC 4.1.2.13), encoded by MWE_0250. KEGG R01068, R01070.
- H(+) + NADH(2-) + 3-phosphonato-D-glyceroyl phosphate(4-) <=> D-glyceraldehyde 3-phosphate + NAD(+) + phosphate in the intracellular. D-glyceraldehyde-3-phosphate:NAD+ oxidoreductase (phosphorylating) (EC 1.2.1.12, 1.2.1.13, 1.2.1.59), encoded by MWE_0073 or MWE_1076. KEGG R01061.
- glycerone phosphate <=> D-glyceraldehyde 3-phosphate in the intracellular. D-glyceraldehyde-3-phosphate aldose-ketose-isomerase (EC 5.3.1.1), encoded by MWE_0268. KEGG R01015.
- H(+) + 3-phosphonato-D-glyceroyl phosphate(4-) + NADPH <=> NADP(+) + D-glyceraldehyde 3-phosphate + phosphate in the intracellular. D-glyceraldehyde-3-phosphate:NADP+ oxidoreductase (phosphorylating) (EC 1.2.1.13, 1.2.1.59), encoded by MWE_0073 or MWE_1076. KEGG R01063.
- H(+) + NADH(2-) + Enzyme N6-(lipoyl)lysine <=> dihydrolipoylprotein + NAD(+) in the intracellular. enzyme N6-(dihydrolipoyl)lysine:NAD+ oxidoreductase (EC 1.8.1.4), encoded by MWE_0925 or MWE_0927 or MWE_1290 or MWE_1291 or MWE_1292 or MWE_1293. KEGG R07618.
- dihydrolipoylprotein + acetyl-CoA(4-) <=> CoA + [Dihydrolipoyllysine-residue acetyltransferase] S-acetyldihydrolipoyllysine in the intracellular. acetyl-CoA:enzyme N6-(dihydrolipoyl)lysine S-acetyltransferase (EC 2.3.1.12), encoded by MWE_1290 or MWE_1291 or MWE_1292 or MWE_1293. KEGG R02569.
- H(+) + [Dihydrolipoyllysine-residue acetyltransferase] S-acetyldihydrolipoyllysine + Thiamine diphosphate <=> 2-Hydroxyethyl-ThPP + Enzyme N6-(lipoyl)lysine in the intracellular. R03270 (EC 1.2.4.1), encoded by MWE_1290 or MWE_1291 or MWE_1292 or MWE_1293. KEGG R03270.
- H(+) + H(+) + pyruvate + Thiamine diphosphate <=> CO(2) + 2-Hydroxyethyl-ThPP in the intracellular. pyruvate:thiamin diphosphate acetaldehydetransferase (decarboxylating) (EC 1.2.4.1, 2.2.1.6, 4.1.1.1), encoded by MWE_1290 or MWE_1291 or MWE_1292 or MWE_1293. KEGG R00014.
- H(+) + CO(2) + reduced ferredoxin + acetyl-CoA(4-) <=> CoA + oxidized ferredoxin + pyruvate in the intracellular. pyruvate:ferredoxin 2-oxidoreductase (CoA-acetylating) (EC 1.2.7.-, 1.2.7.1), encoded by MWE_1290 or MWE_1291 or MWE_1292 or MWE_1293. KEGG R01196.
- pyruvate + ATP <=> H(+) + ADP + phosphoenolpyruvate in the intracellular. ATP:pyruvate 2-O-phosphotransferase (EC 2.7.1.40), encoded by MWE_0272 or MWE_0150. KEGG R00200.
- H2O + D-fructofuranose 1,6-bisphosphate(4-) <=> beta-D-fructofuranose 6-phosphate(2-) + phosphate in the intracellular. D-Fructose-1,6-bisphosphate 1-phosphohydrolase (EC 3.1.3.11), encoded by MWE_1745. KEGG R00762, R04780.
- beta-D-fructofuranose 6-phosphate(2-) <=> alpha-D-glucose 6-phosphate(2-) in the intracellular. alpha-D-Glucose 6-phosphate ketol-isomerase (EC 5.3.1.9), encoded by MWE_1357. KEGG R02740.
- alpha-D-glucose 6-phosphate(2-) <=> alpha-D-glucose 1-phosphate(2-) in the intracellular. alpha-D-Glucose 1-phosphate 1,6-phosphomutase (EC 5.4.2.10, 5.4.2.2, 5.4.2.5, 5.4.2.6, 5.4.2.8), encoded by MWE_1485. KEGG R00959.
- alpha-D-glucose 6-phosphate(2-) <=> beta-D-glucose 6-phosphate(2-) in the intracellular. alpha-D-Glucose 6-phosphate ketol-isomerase (EC 5.1.3.15, 5.3.1.9), encoded by MWE_1357. KEGG R02739.
- beta-D-fructofuranose 6-phosphate(2-) <=> beta-D-glucose 6-phosphate(2-) in the intracellular. D-glucose-6-phosphate aldose-ketose-isomerase (EC 5.3.1.9), encoded by MWE_1357. KEGG R00771, R03321.
- H(+) + beta-D-glucose 6-phosphate(2-) + ADP <=> beta-D-glucose + ATP in the intracellular. ATP:beta-D-glucose 6-phosphotransferase (EC 2.7.1.1, 2.7.1.2), encoded by MWE_1283. KEGG R01600.
- beta-D-glucose + an oligophosphate <=> an oligophosphate + beta-D-glucose 6-phosphate(2-) in the intracellular. Polyphosphate:D-glucose 6-phosphotransferase (EC 2.7.1.63), encoded by MWE_1283. KEGG R02187.
- an oligophosphate + alpha-D-glucose <=> an oligophosphate + alpha-D-glucose 6-phosphate(2-) in the intracellular. Polyphosphate:D-glucose 6-phosphotransferase (EC 2.7.1.63), encoded by MWE_1283. KEGG R02189.
- H(+) + alpha-D-glucose 6-phosphate(2-) + ADP <=> ATP + alpha-D-glucose in the intracellular. ATP:alpha-D-glucose 6-phosphotransferase (EC 2.7.1.1, 2.7.1.2), encoded by MWE_1283. KEGG R01786.
- H2O + alpha-D-glucose 6-phosphate(2-) <=> phosphate + alpha-D-glucose in the intracellular. alpha-D-Glucose 6-phosphate phosphohydrolase (EC 3.1.3.9), encoded by MWE_1283. KEGG R01788.
- H(+) + AMP + alpha-D-glucose 6-phosphate(2-) <=> ADP + alpha-D-glucose in the intracellular. ADP:D-glucose 6-phosphotransferase (EC 2.7.1.147), encoded by MWE_1283. KEGG R09085.
- H(+) + AMP + beta-D-glucose 6-phosphate(2-) <=> beta-D-glucose + ADP in the intracellular. ADP:D-glucose 6-phosphotransferase (EC 2.7.1.147), encoded by MWE_1283. KEGG R09086.
- H(+) + D-fructofuranose 1,6-bisphosphate(4-) + ADP <=> ATP + beta-D-fructofuranose 6-phosphate(2-) in the intracellular. ATP:D-fructose-6-phosphate 1-phosphotransferase (EC 2.7.1.11), encoded by MWE_1745. KEGG R00756, R04779.
- H(+) + AMP + D-fructofuranose 1,6-bisphosphate(4-) <=> ADP + beta-D-fructofuranose 6-phosphate(2-) in the intracellular. ADP:D-fructose-6-phosphate 1-phosphotransferase (EC 2.7.1.146), encoded by MWE_1745. KEGG R05805, R09084.
- 3-phosphonato-D-glyceroyl phosphate(4-) + ADP <=> 3-phospho-D-glycerate + ATP in the intracellular. ATP:3-phospho-D-glycerate 1-phosphotransferase (EC 2.7.2.3), encoded by MWE_0074. KEGG R01512.
- 3-phospho-D-glycerate <=> 2-phospho-D-glycerate in the intracellular. 2-Phospho-D-glycerate 2,3-phosphomutase (EC 5.4.2.1, 5.4.2.4), encoded by MWE_1142. KEGG R01518.